EMBL GEMs Staphylococcus pseudintermedius HKU10 03: Glycerophospholipid metabolism
Organism: Staphylococcus pseudintermedius HKU10 03
67 reactions and 9 genes.
The model file names no subsystems; reactions are grouped by the subsystem or pathway that their identifiers have in BiGG, VMH, KEGG or MetaCyc, so a group may be only a fragment of its pathway.

- Dodecanoyl-ACP (n-C12:0ACP) + H+ + Phosphate => Acyl carrier protein + Dodecanoly-phosphate (n-C12:0) in the cytosol. Acyl-(acyl carrier protein):phosphate acyltransferase (C12:0), encoded by WP_015729017.1.
- Dodecanoly-phosphate (n-C12:0) + Glycerol 3-phosphate => 1-dodecanoyl-sn-glycerol 3-phosphate + H+ + Phosphate in the cytosol. Acyl-phosphate:glycerol-3-phosphate acyltransferase (C12:0), encoded by plsY.
- 1-dodecanoyl-sn-glycerol 3-phosphate + Dodecanoyl-ACP (n-C12:0ACP) => Acyl carrier protein + 1,2-didodecanoyl-sn-glycerol 3-phosphate in the cytosol. 1-tetradecanoyl-sn-glycerol 3-phosphate O-acyltransferase (n-C12:0) (EC 2.3.1.51), no gene assigned.
- CTP + H+ + 1,2-didodecanoyl-sn-glycerol 3-phosphate => CDP-1,2-didodecanoylglycerol + Diphosphate in the cytosol. CDP-diacylglycerol synthetase (n-C12:0) (EC 2.7.7.41), encoded by P3U61_RS05325.
- CDP-1,2-didodecanoylglycerol + Glycerol 3-phosphate => CMP + H+ + Phosphatidylglycerophosphate (didodecanoyl, n-C12:0) in the cytosol. Phosphatidylglycerol synthase (n-C12:0) (EC 2.7.8.5), no gene assigned.
- H+ + Myristoyl-ACP (n-C14:0ACP) + Phosphate => Acyl carrier protein + Tetradecanoyl-phosphate (n-C14:0) in the cytosol. Acyl-(acyl carrier protein):phosphate acyltransferase (C14:0), encoded by WP_015729017.1.
- Glycerol 3-phosphate + Tetradecanoyl-phosphate (n-C14:0) => 1-tetradecanoyl-sn-glycerol 3-phosphate + H+ + Phosphate in the cytosol. Acyl-phosphate:glycerol-3-phosphate acyltransferase (C14:0), encoded by plsY.
- 1-tetradecanoyl-sn-glycerol 3-phosphate + Myristoyl-ACP (n-C14:0ACP) => Acyl carrier protein + 1,2-ditetradecanoyl-sn-glycerol 3-phosphate in the cytosol. 1-tetradecanoyl-sn-glycerol 3-phosphate O-acyltransferase (n-C14:0) (EC 2.3.1.51), no gene assigned.
- CTP + H+ + 1,2-ditetradecanoyl-sn-glycerol 3-phosphate => CDP-1,2-ditetradecanoylglycerol + Diphosphate in the cytosol. CDP-diacylglycerol synthetase (n-C14:0) (EC 2.7.7.41), encoded by P3U61_RS05325.
- CDP-1,2-ditetradecanoylglycerol + L-Serine => CMP + H+ + Phosphatidylserine (ditetradecanoyl, n-C14:0) in the cytosol. Phosphatidylserine syntase (n-C14:0), no gene assigned.
- H+ + Phosphatidylserine (ditetradecanoyl, n-C14:0) => CO2 + Phosphatidylethanolamine (ditetradecanoyl, n-C14:0) in the cytosol. Phosphatidylserine decarboxylase (n-C14:0), no gene assigned.
- H+ + Palmitoyl-ACP (n-C16:0ACP) + Phosphate => Acyl carrier protein + Hexadecanoyl-phosphate (n-C16:0) in the cytosol. Acyl-(acyl carrier protein):phosphate acyltransferase (C16:0), encoded by WP_015729017.1.
- Glycerol 3-phosphate + Hexadecanoyl-phosphate (n-C16:0) => 1-hexadecanoyl-sn-glycerol 3-phosphate + H+ + Phosphate in the cytosol. Acyl-phosphate:glycerol-3-phosphate acyltransferase (C16:0), encoded by plsY.
- 1-hexadecanoyl-sn-glycerol 3-phosphate + Palmitoyl-ACP (n-C16:0ACP) => Acyl carrier protein + 1,2-dihexadecanoyl-sn-glycerol 3-phosphate in the cytosol. 1-hexadecanoyl-sn-glycerol 3-phosphate O-acyltransferase (n-C16:0) (EC 2.3.1.51), no gene assigned.
- CTP + H+ + 1,2-dihexadecanoyl-sn-glycerol 3-phosphate => CDP-1,2-dihexadecanoylglycerol + Diphosphate in the cytosol. CDP-diacylglycerol synthetase (n-C16:0) (EC 2.7.7.41), encoded by P3U61_RS05325.
- CDP-1,2-dihexadecanoylglycerol + L-Serine => CMP + H+ + Phosphatidylserine (dihexadecanoyl, n-C16:0) in the cytosol. Phosphatidylserine syntase (n-C16:0) (EC 2.7.8.8), no gene assigned.
- H+ + Phosphatidylserine (dihexadecanoyl, n-C16:0) => CO2 + Phosphatidylethanolamine (dihexadecanoyl, n-C16:0) in the cytosol. Phosphatidylserine decarboxylase (n-C16:0) (EC 4.1.1.65), no gene assigned.
- H+ + Cis-hexadec-9-enoyl-[acyl-carrier protein] (n-C16:1) + Phosphate => Acyl carrier protein + Hexadecanoyl-phosphate (n-C16:1) in the cytosol. Acyl-(acyl carrier protein):phosphate acyltransferase (C16:1), encoded by WP_015729017.1.
- H2O + Hexadecanoyl-phosphate (n-C16:1) => 2 H+ + Hexadecenoate (n-C16:1) + Phosphate in the cytosol. Acylphosphatase (C16:1), no gene assigned.
- 2-Acyl-sn-glycero-3-phosphoethanolamine (n-C16:1) + ATP + Hexadecenoate (n-C16:1) => AMP + Phosphatidylethanolamine (dihexadec-9enoyl, n-C16:1) + Diphosphate in the cytosol. 2-acyl-glycerophospho-ethanolamine acyltransferase (n-C16:1), encoded by WP_015729026.1.
- H+ + Octadecanoyl-ACP (n-C18:0ACP) + Phosphate => Acyl carrier protein + Octadecanoyl-phosphate (n-C18:0) in the cytosol. Acyl-(acyl carrier protein):phosphate acyltransferase (C18:0), encoded by WP_015729017.1.
- Glycerol 3-phosphate + Octadecanoyl-phosphate (n-C18:0) => 1-octadecanoyl-sn-glycerol 3-phosphate + H+ + Phosphate in the cytosol. Acyl-phosphate:glycerol-3-phosphate acyltransferase (C18:0), encoded by plsY.
- 1-octadecanoyl-sn-glycerol 3-phosphate + Octadecanoyl-ACP (n-C18:0ACP) => Acyl carrier protein + 1,2-dioctadecanoyl-sn-glycerol 3-phosphate in the cytosol. 1-octadecanoyl-sn-glycerol 3-phosphate O-acyltransferase (n-C18:0) (EC 2.3.1.51), no gene assigned.
- CTP + H+ + 1,2-dioctadecanoyl-sn-glycerol 3-phosphate => CDP-1,2-dioctadecanoylglycerol + Diphosphate in the cytosol. CDP-diacylglycerol synthetase (n-C18:0) (EC 2.7.7.41), encoded by P3U61_RS05325.
- CDP-1,2-dioctadecanoylglycerol + L-Serine => CMP + H+ + Phosphatidylserine (dioctadecanoyl, n-C18:0) in the cytosol. Phosphatidylserine syntase (n-C18:0) (EC 2.7.8.8), no gene assigned.
- H+ + Phosphatidylserine (dioctadecanoyl, n-C18:0) => CO2 + Phosphatidylethanolamine (dioctadecanoyl, n-C18:0) in the cytosol. Phosphatidylserine decarboxylase (n-C18:0) (EC 4.1.1.65), no gene assigned.
- H+ + Cis-octadec-11-enoyl-[acyl-carrier protein] (n-C18:1) + Phosphate => Acyl carrier protein + Octadecanoyl-phosphate (n-C18:1) in the cytosol. Acyl-(acyl carrier protein):phosphate acyltransferase (C18:1), encoded by WP_015729017.1.
- Glycerol 3-phosphate + Octadecanoyl-phosphate (n-C18:1) => 1-octadec-11-enoyl-sn-glycerol 3-phosphate + H+ + Phosphate in the cytosol. Acyl-phosphate:glycerol-3-phosphate acyltransferase (C18:1), encoded by plsY.
- 1-octadec-11-enoyl-sn-glycerol 3-phosphate + Cis-octadec-11-enoyl-[acyl-carrier protein] (n-C18:1) => Acyl carrier protein + 1,2-dioctadec-11-enoyl-sn-glycerol 3-phosphate in the cytosol. 1-octadec-7-enoyl-sn-glycerol 3-phosphate O-acyltransferase (n-C18:1) (EC 2.3.1.51), no gene assigned.
- CTP + H+ + 1,2-dioctadec-11-enoyl-sn-glycerol 3-phosphate => CDP-1,2-dioctadec-11-enoylglycerol + Diphosphate in the cytosol. CDP-diacylglycerol synthetase (n-C18:1) (EC 2.7.7.41), encoded by P3U61_RS05325.
- CDP-1,2-dioctadec-11-enoylglycerol + L-Serine => CMP + H+ + Phosphatidylserine (dioctadec-11-enoyl, n-C18:1) in the cytosol. Phosphatidylserine syntase (n-C18:1) (EC 2.7.8.8), no gene assigned.
- H+ + Phosphatidylserine (dioctadec-11-enoyl, n-C18:1) => CO2 + Phosphatidylethanolamine (dioctadec-11-enoyl, n-C18:1) in the cytosol. Phosphatidylserine decarboxylase (n-C18:1) (EC 4.1.1.65), no gene assigned.
- 2-dodecanoyl-sn-glycerol 3-phosphate + H2O => Dodecanoate (n-C12:0) + Glycerol 3-phosphate + 2 H+ in the cytosol. Lysophospholipase L2 (2-acylglycerophosphotidate, n-C12:0) (EC 3.1.1.5), no gene assigned.
- 2-Acyl-sn-glycero-3-phosphoethanolamine (n-C12:0) + ATP + Dodecanoate (n-C12:0) => AMP + Phosphatidylethanolamine (didodecanoyl, n-C12:0) + Diphosphate in the cytosol. 2-acyl-glycerophospho-ethanolamine acyltransferase (n-C12:0), encoded by WP_015729026.1.
- Dodecanoyl-ACP (n-C12:0ACP) + Glycerol 3-phosphate => 1-dodecanoyl-sn-glycerol 3-phosphate + Acyl carrier protein in the cytosol. Glycerol-3-phosphate acyltransferase (C12:0) (EC 2.3.1.15), encoded by WP_015729017.1.
- Glycerol 3-phosphate + Myristoyl-ACP (n-C14:0ACP) => 1-tetradecanoyl-sn-glycerol 3-phosphate + Acyl carrier protein in the cytosol. Glycerol-3-phosphate acyltransferase (C14:0) (EC 2.3.1.15), encoded by WP_015729017.1.
- Glycerol 3-phosphate + Palmitoyl-ACP (n-C16:0ACP) => 1-hexadecanoyl-sn-glycerol 3-phosphate + Acyl carrier protein in the cytosol. Glycerol-3-phosphate acyltransferase (C16:0) (EC 2.3.1.15), encoded by plsY or WP_015729017.1.
- Glycerol 3-phosphate + Octadecanoyl-ACP (n-C18:0ACP) => 1-octadecanoyl-sn-glycerol 3-phosphate + Acyl carrier protein in the cytosol. Glycerol-3-phosphate acyltransferase (C18:0) (EC 2.3.1.15), encoded by plsY or WP_015729017.1.
- Glycerol 3-phosphate + Cis-octadec-11-enoyl-[acyl-carrier protein] (n-C18:1) => 1-octadec-11-enoyl-sn-glycerol 3-phosphate + Acyl carrier protein in the cytosol. Glycerol-3-phosphate acyltransferase (C18:1) (EC 2.3.1.15), encoded by plsY or WP_015729017.1.
- 2-tetradecanoyl-sn-glycerol 3-phosphate + H2O => Glycerol 3-phosphate + 2 H+ + Tetradecanoate (n-C14:0) in the cytosol. Lysophospholipase L2 (2-acylglycerophosphotidate, n-C14:0) (EC 3.1.1.5), no gene assigned.
- 2-octadecanoyl-sn-glycerol 3-phosphate + H2O => Glycerol 3-phosphate + 2 H+ + Octadecanoate (n-C18:0) in the cytosol. Lysophospholipase L2 (2-acylglycerophosphotidate, n-C18:0) (EC 3.1.1.5), no gene assigned.
- 2-Acyl-sn-glycero-3-phosphoethanolamine (n-C18:0) + ATP + Octadecanoate (n-C18:0) => AMP + Phosphatidylethanolamine (dioctadecanoyl, n-C18:0) + Diphosphate in the cytosol. 2-acyl-glycerophospho-ethanolamine acyltransferase (n-C18:0) (EC 2.3.1.40), encoded by WP_015729026.1.
- 2-octadec-11-enoyl-sn-glycerol 3-phosphate + H2O => Glycerol 3-phosphate + 2 H+ + Octadecenoate (n-C18:1) in the cytosol. Lysophospholipase L2 (2-acylglycerophosphotidate, n-C18:1), no gene assigned.
- 2-Acyl-sn-glycero-3-phosphoethanolamine (n-C14:0) + H2O => Sn-Glycero-3-phosphoethanolamine + H+ + Tetradecanoate (n-C14:0) in the cytosol. Lysophospholipase L2 (2-acylglycerophosphoethanolamine, n-C14:0), no gene assigned.
- Sn-Glycero-3-phosphoethanolamine + H2O => Ethanolamine + Glycerol 3-phosphate + H+ in the cytosol. Glycerophosphodiester phosphodiesterase (Glycerophosphoethanolamine) (EC 3.1.4.46), encoded by WP_014614402.1 or WP_015728963.1 or P3U61_RS07065 or WP_015729319.1.
- 2-Acyl-sn-glycero-3-phosphoethanolamine (n-C16:0) + H2O => Sn-Glycero-3-phosphoethanolamine + H+ + Hexadecanoate (n-C16:0) in the cytosol. Lysophospholipase L2 (2-acylglycerophosphoethanolamine, n-C16:0) (EC 3.1.1.5), encoded by P3U61_RS01050.
- 2-Acyl-sn-glycero-3-phosphoethanolamine (n-C16:0) + ATP + Hexadecanoate (n-C16:0) => AMP + Phosphatidylethanolamine (dihexadecanoyl, n-C16:0) + Diphosphate in the cytosol. 2-acyl-glycerophospho-ethanolamine acyltransferase (n-C16:0) (EC 2.3.1.40), encoded by WP_015729026.1.
- 2-Acyl-sn-glycero-3-phosphoglycerol (n-C16:0) + ATP + Hexadecanoate (n-C16:0) => AMP + Phosphatidylglycerol (dihexadecanoyl, n-C16:0) + Diphosphate in the cytosol. 2-acyl-glycerophospho-glycerol acyltransferase (n-C16:0), encoded by WP_015729026.1.
- 2-Acyl-sn-glycero-3-phosphoethanolamine (n-C18:0) + H2O => Sn-Glycero-3-phosphoethanolamine + H+ + Octadecanoate (n-C18:0) in the cytosol. Lysophospholipase L2 (2-acylglycerophosphoethanolamine, n-C18:0) (EC 3.1.1.5), encoded by P3U61_RS01050.
- 2-Acyl-sn-glycero-3-phosphoethanolamine (n-C18:1) + H2O => Sn-Glycero-3-phosphoethanolamine + H+ + Octadecenoate (n-C18:1) in the cytosol. Lysophospholipase L2 (2-acylglycerophosphoethanolamine, n-C18:1), no gene assigned.
- 2-Acyl-sn-glycero-3-phosphoglycerol (n-C12:0) + H2O => Dodecanoate (n-C12:0) + Glycerophosphoglycerol + H+ in the cytosol. Lysophospholipase L2 (2-acylglycerophosphoglycerol, n-C12:0), no gene assigned.
- Glycerophosphoglycerol + H2O => Glycerol + Glycerol 3-phosphate + H+ in the cytosol. Glycerophosphodiester phosphodiesterase (Glycerophosphoglycerol) (EC 3.1.4.46), encoded by WP_014614402.1 or WP_015728963.1 or P3U61_RS07065 or WP_015729319.1.
- H2O + Phosphatidylglycerophosphate (didodecanoyl, n-C12:0) => Phosphatidylglycerol (didodecanoyl, n-C12:0) + Phosphate in the periplasm. Phosphatidylglycerol phosphate phosphatase (periplasm, n-C14:0) (EC 3.1.3.27), no gene assigned.
- H2O + Phosphatidylglycerol (didodecanoyl, n-C12:0) => 2-Acyl-sn-glycero-3-phosphoglycerol (n-C12:0) + Dodecanoate (n-C12:0) + H+ in the periplasm. Phospholipase A1 (phosphatidylglycerol, n-C12:0) (periplasm), no gene assigned.
- H2O + 1,2-didodecanoyl-sn-glycerol 3-phosphate => 2-dodecanoyl-sn-glycerol 3-phosphate + Dodecanoate (n-C12:0) in the periplasm. Phospholipase A1 (phosphatidate, n-C12:0) (periplasm) (EC 3.1.1.32), no gene assigned.
- H2O + 1,2-ditetradecanoyl-sn-glycerol 3-phosphate => 2-tetradecanoyl-sn-glycerol 3-phosphate + Tetradecanoate (n-C14:0) in the periplasm. Phospholipase A1 (phosphatidate, n-C14:0) (periplasm) (EC 3.1.1.32), no gene assigned.
- H2O + 1,2-dioctadecanoyl-sn-glycerol 3-phosphate => 2-octadecanoyl-sn-glycerol 3-phosphate + Octadecanoate (n-C18:0) in the periplasm. Phospholipase A1 (phosphatidate, n-C18:0) (periplasm) (EC 3.1.1.32), no gene assigned.
- H2O + 1,2-dioctadec-11-enoyl-sn-glycerol 3-phosphate => 2-octadec-11-enoyl-sn-glycerol 3-phosphate + Octadecenoate (n-C18:1) in the periplasm. Phospholipase A1 (phosphatidate, n-C18:1) (periplasm), no gene assigned.
- H2O + Phosphatidylethanolamine (didodecanoyl, n-C12:0) => 2-Acyl-sn-glycero-3-phosphoethanolamine (n-C12:0) + Dodecanoate (n-C12:0) + H+ in the periplasm. Phospholipase A1 (phosphatidylethanolamine, n-C12:0) (periplasm), no gene assigned.
- H2O + Phosphatidylethanolamine (ditetradecanoyl, n-C14:0) => 2-Acyl-sn-glycero-3-phosphoethanolamine (n-C14:0) + H+ + Tetradecanoate (n-C14:0) in the periplasm. Phospholipase A1 (phosphatidylethanolamine, n-C14:0) (periplasm), no gene assigned.
- H2O + Phosphatidylethanolamine (dihexadecanoyl, n-C16:0) => 2-Acyl-sn-glycero-3-phosphoethanolamine (n-C16:0) + H+ + Hexadecanoate (n-C16:0) in the periplasm. Phospholipase A1 (phosphatidylethanolamine, n-C16:0) (periplasm) (EC 3.1.1.32), no gene assigned.
- H2O + Phosphatidylethanolamine (dihexadec-9enoyl, n-C16:1) => 2-Acyl-sn-glycero-3-phosphoethanolamine (n-C16:1) + H+ + Hexadecenoate (n-C16:1) in the periplasm. Phospholipase A1 (phosphatidylethanolamine, n-C16:1) (periplasm), no gene assigned.
- H2O + Phosphatidylethanolamine (dioctadecanoyl, n-C18:0) => 2-Acyl-sn-glycero-3-phosphoethanolamine (n-C18:0) + H+ + Octadecanoate (n-C18:0) in the periplasm. Phospholipase A1 (phosphatidylethanolamine, n-C18:0) (periplasm) (EC 3.1.1.32), no gene assigned.
- H2O + Phosphatidylethanolamine (dioctadec-11-enoyl, n-C18:1) => 2-Acyl-sn-glycero-3-phosphoethanolamine (n-C18:1) + H+ + Octadecenoate (n-C18:1) in the periplasm. Phospholipase A1 (phosphatidylethanolamine, n-C18:1) (periplasm), no gene assigned.
- H2O + Phosphatidylglycerol (dihexadecanoyl, n-C16:0) => 2-Acyl-sn-glycero-3-phosphoglycerol (n-C16:0) + H+ + Hexadecanoate (n-C16:0) in the periplasm. Phospholipase A1 (phosphatidylglycerol, n-C16:0) (periplasm), no gene assigned.
- H2O + 1,2-dihexadecanoyl-sn-glycerol 3-phosphate => 1-hexadecanoyl-sn-glycerol 3-phosphate + H+ + Hexadecanoate (n-C16:0) in the periplasm. Phospholipase A2 (phosphatidate, n-C16:0) (periplasm) (EC 3.1.1.4), no gene assigned.
- 1-hexadecanoyl-sn-glycerol 3-phosphate + H2O => Glycerol 3-phosphate + H+ + Hexadecanoate (n-C16:0) in the periplasm. Lysophospholipase L1 (2-acylglycerophosphotidate, n-C16:0) (periplasm) (EC 3.1.1.5), no gene assigned.